SRR22360836_bin.2 (ParkinsonLab/Chicken_microbiome): reductive glycine pathway of autotrophic CO2 fixation
Organism: an organism or community that the file does not name
6 reactions and 3 genes.

1. Acetate:CoA ligase (AMP-forming), EC 6.2.1.1
   ATP + CoA + Acetate → PPi + H+ + AMP + Acetyl-CoA  (cytosol)

2. ATP:acetate phosphotransferase, EC 2.7.2.1
   ATP + Acetate ⇌ ADP + Acetylphosphate  (cytosol)
   Genes: k141_102730_5835_4651 or k141_102730_7119_5938

3. ATP:acetate adenylyltransferase, EC 6.2.1.1
   ATP + Acetate → PPi + Acetyl adenylate  (cytosol)

4. acetyl adenylate:CoA acetyltransferase, EC 6.2.1.1
   CoA + Acetyl adenylate → H+ + AMP + Acetyl-CoA  (cytosol)

5. 5,10-methylenetetrahydrofolate:NADP+ oxidoreductase, EC 1.5.1.5
   NADP + 5-10-Methylenetetrahydrofolate ⇌ NADPH + 5-10-Methenyltetrahydrofolate  (cytosol)
   Genes: k141_58478_4052_3222

6. 5,10-Methenyltetrahydrofolate 5-hydrolase(decyclizing), EC 3.5.4.9
   H2O + 5-10-Methenyltetrahydrofolate ⇌ H+ + 10-Formyltetrahydrofolate  (cytosol)
   Genes: k141_58478_4052_3222

Genes: k141_102730_5835_4651, k141_102730_7119_5938, k141_58478_4052_3222